Selenocompound metabolism - Geobacter sp. FeAm09
KEGG pathway gef00450
Organism: Geobacter sp. FeAm09 (Prokaryotes > Bacteria > Thermodesulfobacteriota > Geobacter)
Projected from a reference pathway through KEGG orthologs, so not all of it need apply to this organism.
Class: Metabolism > Metabolism of other amino acids

## Reactions
* Hydrogen selenide => Selenophosphoric acid. ATP + Hydrogen selenide + H2O <=> AMP + Selenophosphoric acid + Orthophosphate (R03595, EC 2.7.9.3). Catalysed by selenide, water dikinase: selD (FO488_04015).
* L-Seryl-tRNA(Sec) + Selenophosphoric acid => L-Selenocysteinyl-tRNA(Sec). L-Seryl-tRNA(Sec) + Selenophosphoric acid <=> L-Selenocysteinyl-tRNA(Sec) + Orthophosphate (R08219, EC 2.9.1.1). Catalysed by L-seryl-tRNA(Ser) seleniumtransferase: FO488_02585.
* Selenate => Adenylyl selenate. ATP + Selenate <=> Diphosphate + Adenylyl selenate (R04929, EC 2.7.7.4). Catalysed by sulfate adenylyltransferase subunit 1: cysN (FO488_13655); sulfate adenylyltransferase subunit 2: cysD (FO488_13650).
* L-Selenocystathionine => Selenohomocysteine. L-Selenocystathionine + H2O <=> Selenohomocysteine + Ammonia + Pyruvate (R04941, EC 4.4.1.13). Catalysed by cysteine-S-conjugate beta-lyase: FO488_13730, FO488_13735; cysteine-S-conjugate beta-lyase: FO488_11930.
* Selenohomocysteine => L-Selenomethionine. Selenohomocysteine + 5-Methyltetrahydropteroyltri-L-glutamate <=> L-Selenomethionine + Tetrahydropteroyltri-L-glutamate (R09365, EC 2.1.1.13). Catalysed by 5-methyltetrahydrofolate--homocysteine methyltransferase: metH (FO488_04345); methionine synthase / methylenetetrahydrofolate reductase (NADH): FO488_00090.
* L-Selenomethionine => Selenomethionyl-tRNA(Met). ATP + L-Selenomethionine + tRNA(Met) <=> AMP + Diphosphate + Selenomethionyl-tRNA(Met) (R04773, EC 6.1.1.10). Catalysed by methionyl-tRNA synthetase: metG (FO488_09700).
* Selenite => Hydrogen selenide. Hydrogen selenide + 3 NADP+ + 3 H2O <=> Selenite + 3 NADPH + 5 H+ (R03596, EC 1.8.1.9). Catalysed by thioredoxin reductase (NADPH): trxB (FO488_17350).
* Methylselenic acid => Methaneselenol. 2 NADPH + 2 H+ + Methylselenic acid <=> 2 NADP+ + 2 H2O + Methaneselenol (R09372, EC 1.8.1.9). Catalysed by thioredoxin reductase (NADPH): trxB.
